Biosynthesis of amino acids - Sulfurimonas marina
KEGG pathway smax01230
Organism: Sulfurimonas marina (Prokaryotes > Bacteria > Campylobacterota > Sulfurimonas)
Genes are placed on KEGG's reference pathway by orthology. The organism may not use every step.
Only part of this genome's gene assignments is listed here.
Class: Pathway map

[Valine/isoleucine biosynthesis, pyruvate => valine / 2-oxobutanoate => isoleucine (module M00019, complete in this genome)]
1) Pyruvate => (S)-2-Acetolactate. (S)-2-Acetolactate + CO2 <=> 2 Pyruvate (R00226, EC 2.2.1.6). Catalysed by acetolactate synthase I/II/III large subunit: FJR03_06170; acetolactate synthase I/III small subunit: ilvN (FJR03_06165).
2) (S)-2-Acetolactate <=> 3-Hydroxy-3-methyl-2-oxobutanoic acid (R05071, EC 1.1.1.86). Catalysed by ketol-acid reductoisomerase: ilvC (FJR03_02390).
3) 3-Hydroxy-3-methyl-2-oxobutanoic acid => (R)-2,3-Dihydroxy-3-methylbutanoate. (R)-2,3-Dihydroxy-3-methylbutanoate + NADP+ <=> 3-Hydroxy-3-methyl-2-oxobutanoic acid + NADPH + H+ (R04440, EC 1.1.1.86). Catalysed by ketol-acid reductoisomerase: ilvC.
  Alternative to steps 2-3: (S)-2-Acetolactate => (R)-2,3-Dihydroxy-3-methylbutanoate. (R)-2,3-Dihydroxy-3-methylbutanoate + NADP+ <=> (S)-2-Acetolactate + NADPH + H+ (R04439, EC 1.1.1.86). Catalysed by ketol-acid reductoisomerase: ilvC.
4) (R)-2,3-Dihydroxy-3-methylbutanoate => 3-Methyl-2-oxobutanoic acid. (R)-2,3-Dihydroxy-3-methylbutanoate <=> 3-Methyl-2-oxobutanoic acid + H2O (R04441, EC 4.2.1.9). Catalysed by dihydroxy-acid dehydratase: ilvD (FJR03_10485).
5) 3-Methyl-2-oxobutanoic acid <=> L-Valine. L-Valine + 2-Oxoglutarate <=> 3-Methyl-2-oxobutanoic acid + L-Glutamate (R01214, EC 2.6.1.42). Catalysed by branched-chain amino acid aminotransferase: FJR03_09690.
6) New starting compound: 2-Oxobutanoate => (S)-2-Aceto-2-hydroxybutanoate. Pyruvate + 2-Oxobutanoate <=> (S)-2-Aceto-2-hydroxybutanoate + CO2 (R08648, EC 2.2.1.6). Catalysed by acetolactate synthase I/II/III large subunit: FJR03_06170; acetolactate synthase I/III small subunit: ilvN.
7) (S)-2-Aceto-2-hydroxybutanoate <=> (R)-3-Hydroxy-3-methyl-2-oxopentanoate (R05069, EC 1.1.1.86). Catalysed by ketol-acid reductoisomerase: ilvC.
8) (R)-3-Hydroxy-3-methyl-2-oxopentanoate => (R)-2,3-Dihydroxy-3-methylpentanoate. (R)-2,3-Dihydroxy-3-methylpentanoate + NADP+ <=> (R)-3-Hydroxy-3-methyl-2-oxopentanoate + NADPH + H+ (R05068, EC 1.1.1.86). Catalysed by ketol-acid reductoisomerase: ilvC.
9) (R)-2,3-Dihydroxy-3-methylpentanoate => (S)-3-Methyl-2-oxopentanoic acid. (R)-2,3-Dihydroxy-3-methylpentanoate <=> (S)-3-Methyl-2-oxopentanoic acid + H2O (R05070, EC 4.2.1.9). Catalysed by dihydroxy-acid dehydratase: ilvD.
10) (S)-3-Methyl-2-oxopentanoic acid <=> L-Isoleucine. L-Isoleucine + 2-Oxoglutarate <=> (S)-3-Methyl-2-oxopentanoic acid + L-Glutamate (R02199, EC 2.6.1.42). Catalysed by branched-chain amino acid aminotransferase: FJR03_09690.

[Lysine biosynthesis, succinyl-DAP pathway, aspartate => lysine (module M00016, complete in this genome)]
1) L-Aspartate => 4-Phospho-L-aspartate. ATP + L-Aspartate <=> ADP + 4-Phospho-L-aspartate (R00480, EC 2.7.2.4). Catalysed by aspartate kinase: FJR03_02215.
2) 4-Phospho-L-aspartate => L-Aspartate 4-semialdehyde. L-Aspartate 4-semialdehyde + Orthophosphate + NADP+ <=> 4-Phospho-L-aspartate + NADPH + H+ (R02291, EC 1.2.1.11). Catalysed by aspartate-semialdehyde dehydrogenase: FJR03_08040.
3) L-Aspartate 4-semialdehyde => (2S,4S)-4-Hydroxy-2,3,4,5-tetrahydrodipicolinate. L-Aspartate 4-semialdehyde + Pyruvate <=> (2S,4S)-4-Hydroxy-2,3,4,5-tetrahydrodipicolinate + H2O (R10147, EC 4.3.3.7). Catalysed by 4-hydroxy-tetrahydrodipicolinate synthase: FJR03_07065.
4) (2S,4S)-4-Hydroxy-2,3,4,5-tetrahydrodipicolinate => 2,3,4,5-Tetrahydrodipicolinate. 2,3,4,5-Tetrahydrodipicolinate + NAD+ + H2O <=> (2S,4S)-4-Hydroxy-2,3,4,5-tetrahydrodipicolinate + NADH + H+ (R04198, EC 1.17.1.8). Catalysed by 4-hydroxy-tetrahydrodipicolinate reductase: FJR03_09505. Alternatively: 2,3,4,5-Tetrahydrodipicolinate + NADP+ + H2O <=> (2S,4S)-4-Hydroxy-2,3,4,5-tetrahydrodipicolinate + NADPH + H+ (R04199, EC 1.17.1.8). Catalysed by 4-hydroxy-tetrahydrodipicolinate reductase: FJR03_09505.
5) 2,3,4,5-Tetrahydrodipicolinate => N-Succinyl-2-L-amino-6-oxoheptanedioate. Succinyl-CoA + 2,3,4,5-Tetrahydrodipicolinate + H2O <=> CoA + N-Succinyl-2-L-amino-6-oxoheptanedioate (R04365, EC 2.3.1.117). Catalysed by 2,3,4,5-tetrahydropyridine-2,6-dicarboxylate N-succinyltransferase: FJR03_05630.
6) N-Succinyl-2-L-amino-6-oxoheptanedioate => N-Succinyl-LL-2,6-diaminoheptanedioate. N-Succinyl-LL-2,6-diaminoheptanedioate + 2-Oxoglutarate <=> N-Succinyl-2-L-amino-6-oxoheptanedioate + L-Glutamate (R04475, EC 2.6.1.17). Catalysed by acetylornithine/N-succinyldiaminopimelate aminotransferase: FJR03_07265.
7) N-Succinyl-LL-2,6-diaminoheptanedioate => LL-2,6-Diaminoheptanedioate. N-Succinyl-LL-2,6-diaminoheptanedioate + H2O <=> Succinate + LL-2,6-Diaminoheptanedioate (R02734, EC 3.5.1.18). Catalysed by succinyl-diaminopimelate desuccinylase: dapE (FJR03_04145).
8) LL-2,6-Diaminoheptanedioate <=> meso-2,6-Diaminoheptanedioate (R02735, EC 5.1.1.7). Catalysed by diaminopimelate epimerase: FJR03_11175.
9) meso-2,6-Diaminoheptanedioate => L-Lysine. meso-2,6-Diaminoheptanedioate <=> L-Lysine + CO2 (R00451, EC 4.1.1.20). Catalysed by diaminopimelate decarboxylase: lysA (FJR03_02435).

[Shikimate pathway, phosphoenolpyruvate + erythrose-4P => chorismate (module M00022, complete in this genome)]
1) Phosphoenolpyruvate + D-Erythrose 4-phosphate => 2-Dehydro-3-deoxy-D-arabino-heptonate 7-phosphate. Phosphoenolpyruvate + D-Erythrose 4-phosphate + H2O <=> 2-Dehydro-3-deoxy-D-arabino-heptonate 7-phosphate + Orthophosphate (R01826, EC 2.5.1.54). Catalysed by 3-deoxy-7-phosphoheptulonate synthase: FJR03_07340.
2) 2-Dehydro-3-deoxy-D-arabino-heptonate 7-phosphate => 3-Dehydroquinate. 2-Dehydro-3-deoxy-D-arabino-heptonate 7-phosphate <=> 3-Dehydroquinate + Orthophosphate (R03083, EC 4.2.3.4). Catalysed by 3-dehydroquinate synthase: FJR03_05275.
3) 3-Dehydroquinate => 3-Dehydroshikimate. 3-Dehydroquinate <=> 3-Dehydroshikimate + H2O (R03084, EC 4.2.1.10). Catalysed by 3-dehydroquinate dehydratase II: aroQ (FJR03_07795).
4) 3-Dehydroshikimate => Shikimate. Shikimate + NADP+ <=> 3-Dehydroshikimate + NADPH + H+ (R02413, EC 1.1.1.25). Catalysed by shikimate dehydrogenase: FJR03_07400.
5) Shikimate => Shikimate 3-phosphate. ATP + Shikimate <=> ADP + Shikimate 3-phosphate (R02412, EC 2.7.1.71). Catalysed by shikimate kinase: FJR03_02550.
6) Shikimate 3-phosphate => 5-O-(1-Carboxyvinyl)-3-phosphoshikimate. Phosphoenolpyruvate + Shikimate 3-phosphate <=> Orthophosphate + 5-O-(1-Carboxyvinyl)-3-phosphoshikimate (R03460, EC 2.5.1.19). Catalysed by 3-phosphoshikimate 1-carboxyvinyltransferase: aroA (FJR03_04680).
7) 5-O-(1-Carboxyvinyl)-3-phosphoshikimate => Chorismate. 5-O-(1-Carboxyvinyl)-3-phosphoshikimate <=> Chorismate + Orthophosphate (R01714, EC 4.2.3.5). Catalysed by chorismate synthase: aroC (FJR03_11055).

[Tryptophan biosynthesis, chorismate => tryptophan (module M00023, complete in this genome)]
1) Chorismate => Anthranilate. Chorismate + Ammonia <=> Anthranilate + Pyruvate + H2O (R00985, EC 4.1.3.27). Catalysed by anthranilate synthase component I: FJR03_07395; anthranilate synthase component II: FJR03_03165. Alternatively: Chorismate + L-Glutamine <=> Anthranilate + Pyruvate + L-Glutamate (R00986, EC 4.1.3.27). Catalysed by anthranilate synthase component I: FJR03_07395; anthranilate synthase component II: FJR03_03165.
2) Anthranilate => N-(5-Phospho-D-ribosyl)anthranilate. N-(5-Phospho-D-ribosyl)anthranilate + Diphosphate <=> Anthranilate + 5-Phospho-alpha-D-ribose 1-diphosphate (R01073, EC 2.4.2.18). Catalysed by anthranilate phosphoribosyltransferase: trpD (FJR03_06280).
3) N-(5-Phospho-D-ribosyl)anthranilate <=> 1-(2-Carboxyphenylamino)-1-deoxy-D-ribulose 5-phosphate (R03509, EC 5.3.1.24). Catalysed by phosphoribosylanthranilate isomerase: FJR03_08615.
4) 1-(2-Carboxyphenylamino)-1-deoxy-D-ribulose 5-phosphate => Indoleglycerol phosphate. 1-(2-Carboxyphenylamino)-1-deoxy-D-ribulose 5-phosphate <=> Indoleglycerol phosphate + CO2 + H2O (R03508, EC 4.1.1.48). Catalysed by indole-3-glycerol phosphate synthase: trpC (FJR03_04140).
5) Indoleglycerol phosphate => L-Tryptophan. L-Serine + Indoleglycerol phosphate <=> L-Tryptophan + D-Glyceraldehyde 3-phosphate + H2O (R02722, EC 4.2.1.20). Catalysed by tryptophan synthase alpha chain: trpA (FJR03_09050); tryptophan synthase beta chain: trpB (FJR03_05480).

[Threonine biosynthesis, aspartate => homoserine => threonine (module M00018, complete in this genome)]
1) L-Aspartate => 4-Phospho-L-aspartate. Reaction R00480 (FJR03_02215), as in step 1 of module M00016.
2) 4-Phospho-L-aspartate => L-Aspartate 4-semialdehyde. Reaction R02291 (FJR03_08040), as in step 2 of module M00016.
3) L-Aspartate 4-semialdehyde => L-Homoserine. L-Homoserine + NAD+ <=> L-Aspartate 4-semialdehyde + NADH + H+ (R01773, EC 1.1.1.3). Catalysed by homoserine dehydrogenase: FJR03_09990. Alternatively: L-Homoserine + NADP+ <=> L-Aspartate 4-semialdehyde + NADPH + H+ (R01775, EC 1.1.1.3). Catalysed by homoserine dehydrogenase: FJR03_09990.
4) L-Homoserine => O-Phospho-L-homoserine. ATP + L-Homoserine <=> ADP + O-Phospho-L-homoserine (R01771, EC 2.7.1.39). Catalysed by homoserine kinase: FJR03_07850.
5) O-Phospho-L-homoserine => L-Threonine. O-Phospho-L-homoserine + H2O <=> L-Threonine + Orthophosphate (R01466, EC 4.2.3.1). Catalysed by threonine synthase: FJR03_04500.

[Ornithine biosynthesis, glutamate => ornithine (module M00028, complete in this genome)]
1) L-Glutamate => N-Acetyl-L-glutamate. Acetyl-CoA + L-Glutamate <=> CoA + N-Acetyl-L-glutamate (R00259, EC 2.3.1.1). Catalysed by glutamate N-acetyltransferase / amino-acid N-acetyltransferase: argJ (FJR03_08585).
2) N-Acetyl-L-glutamate => N-Acetyl-L-glutamate 5-phosphate. ATP + N-Acetyl-L-glutamate <=> ADP + N-Acetyl-L-glutamate 5-phosphate (R02649, EC 2.7.2.8). Catalysed by acetylglutamate kinase: argB (FJR03_03995).
3) N-Acetyl-L-glutamate 5-phosphate => N-Acetyl-L-glutamate 5-semialdehyde. N-Acetyl-L-glutamate 5-semialdehyde + Orthophosphate + NADP+ <=> N-Acetyl-L-glutamate 5-phosphate + NADPH + H+ (R03443, EC 1.2.1.38). Catalysed by N-acetyl-gamma-glutamyl-phosphate reductase: FJR03_08355.
4) N-Acetyl-L-glutamate 5-semialdehyde => N-Acetylornithine. N-Acetylornithine + 2-Oxoglutarate <=> N-Acetyl-L-glutamate 5-semialdehyde + L-Glutamate (R02283, EC 2.6.1.11). Catalysed by acetylornithine/N-succinyldiaminopimelate aminotransferase: FJR03_07265.
5) N-Acetylornithine => L-Ornithine. N-Acetylornithine + L-Glutamate <=> L-Ornithine + N-Acetyl-L-glutamate (R02282, EC 2.3.1.35). Catalysed by glutamate N-acetyltransferase / amino-acid N-acetyltransferase: argJ.

[Pentose phosphate pathway, non-oxidative phase, fructose-6P => ribose-5P (module M00007, complete in this genome)]
1) D-Fructose 6-phosphate + D-Glyceraldehyde 3-phosphate <=> D-Erythrose 4-phosphate + D-Xylulose 5-phosphate (R01067, EC 2.2.1.1). Catalysed by transketolase: tkt (FJR03_01265).
2) D-Erythrose 4-phosphate + D-Fructose 6-phosphate <=> Sedoheptulose 7-phosphate + D-Glyceraldehyde 3-phosphate. Sedoheptulose 7-phosphate + D-Glyceraldehyde 3-phosphate <=> D-Erythrose 4-phosphate + D-Fructose 6-phosphate (R08575, EC 2.2.1.2). Catalysed by transaldolase: FJR03_02410.
3) Sedoheptulose 7-phosphate + D-Glyceraldehyde 3-phosphate <=> D-Ribose 5-phosphate + D-Xylulose 5-phosphate (R01641, EC 2.2.1.1). Catalysed by transketolase: tkt.
4) D-Xylulose 5-phosphate <=> D-Ribulose 5-phosphate. D-Ribulose 5-phosphate <=> D-Xylulose 5-phosphate (R01529, EC 5.1.3.1). Catalysed by ribulose-phosphate 3-epimerase: rpe (FJR03_08610).
5) D-Ribulose 5-phosphate <=> D-Ribose 5-phosphate. D-Ribose 5-phosphate <=> D-Ribulose 5-phosphate (R01056, EC 5.3.1.6). Catalysed by ribose 5-phosphate isomerase B: rpiB (FJR03_05495).

[Arginine biosynthesis, ornithine => arginine (module M00844, complete in this genome)]
1) Carbamoyl phosphate + L-Ornithine => L-Citrulline. Carbamoyl phosphate + L-Ornithine <=> Orthophosphate + L-Citrulline (R01398, EC 2.1.3.3). Catalysed by ornithine carbamoyltransferase: argF (FJR03_01580).
2) L-Citrulline + L-Aspartate => N-(L-Arginino)succinate. ATP + L-Citrulline + L-Aspartate <=> AMP + Diphosphate + N-(L-Arginino)succinate (R01954, EC 6.3.4.5). Catalysed by argininosuccinate synthase: FJR03_03900.
3) N-(L-Arginino)succinate => L-Arginine + Fumarate. N-(L-Arginino)succinate <=> Fumarate + L-Arginine (R01086, EC 4.3.2.1). Catalysed by argininosuccinate lyase: argH (FJR03_04650).

[Cysteine biosynthesis, serine => cysteine (module M00021, complete in this genome)]
1) L-Serine => O-Acetyl-L-serine. L-Serine + Acetyl-CoA <=> O-Acetyl-L-serine + CoA (R00586, EC 2.3.1.30). Catalysed by serine O-acetyltransferase: cysE (FJR03_06125).
2) O-Acetyl-L-serine + Hydrogen sulfide => L-Cysteine. O-Acetyl-L-serine + Hydrogen sulfide <=> L-Cysteine + Acetate (R00897, EC 2.5.1.47). Catalysed by cysteine synthase: cysK (FJR03_09245).

[Histidine biosynthesis, PRPP => histidine (module M00026, partly present)]
1) 5-Phospho-alpha-D-ribose 1-diphosphate => 1-(5-Phospho-D-ribosyl)-ATP. 1-(5-Phospho-D-ribosyl)-ATP + Diphosphate <=> ATP + 5-Phospho-alpha-D-ribose 1-diphosphate (R01071, EC 2.4.2.17). Catalysed by ATP phosphoribosyltransferase: FJR03_04750.
2) 1-(5-Phospho-D-ribosyl)-ATP => Phosphoribosyl-AMP. 1-(5-Phospho-D-ribosyl)-ATP + H2O <=> Phosphoribosyl-AMP + Diphosphate (R04035, EC 3.6.1.31). Catalysed by phosphoribosyl-AMP cyclohydrolase / phosphoribosyl-ATP pyrophosphohydrolase: FJR03_09680.
3) Phosphoribosyl-AMP => 5-(5-Phospho-D-ribosylaminoformimino)-1-(5-phosphoribosyl)-imidazole-4-carboxamide. Phosphoribosyl-AMP + H2O <=> 5-(5-Phospho-D-ribosylaminoformimino)-1-(5-phosphoribosyl)-imidazole-4-carboxamide (R04037, EC 3.5.4.19). Catalysed by phosphoribosyl-AMP cyclohydrolase / phosphoribosyl-ATP pyrophosphohydrolase: FJR03_09680.
4) 5-(5-Phospho-D-ribosylaminoformimino)-1-(5-phosphoribosyl)-imidazole-4-carboxamide <=> N-(5'-Phospho-D-1'-ribulosylformimino)-5-amino-1-(5''-phospho-D-ribosyl)-4-imidazolecarboxamide (R04640, EC 5.3.1.16). Catalysed by phosphoribosylformimino-5-aminoimidazole carboxamide ribotide isomerase: hisA (FJR03_09005).
5) N-(5'-Phospho-D-1'-ribulosylformimino)-5-amino-1-(5''-phospho-D-ribosyl)-4-imidazolecarboxamide => D-erythro-1-(Imidazol-4-yl)glycerol 3-phosphate. N-(5'-Phospho-D-1'-ribulosylformimino)-5-amino-1-(5''-phospho-D-ribosyl)-4-imidazolecarboxamide + L-Glutamine <=> D-erythro-1-(Imidazol-4-yl)glycerol 3-phosphate + 1-(5'-Phosphoribosyl)-5-amino-4-imidazolecarboxamide + L-Glutamate (R04558, EC 4.3.2.10). Catalysed by imidazole glycerol-phosphate synthase subunit HisF: hisF (FJR03_11390); imidazole glycerol-phosphate synthase subunit HisH: hisH (FJR03_09010).
6) D-erythro-1-(Imidazol-4-yl)glycerol 3-phosphate => 3-(Imidazol-4-yl)-2-oxopropyl phosphate. D-erythro-1-(Imidazol-4-yl)glycerol 3-phosphate <=> 3-(Imidazol-4-yl)-2-oxopropyl phosphate + H2O (R03457, EC 4.2.1.19). Catalysed by imidazoleglycerol-phosphate dehydratase: hisB (FJR03_05735).
7) 3-(Imidazol-4-yl)-2-oxopropyl phosphate => L-Histidinol phosphate. L-Histidinol phosphate + 2-Oxoglutarate <=> 3-(Imidazol-4-yl)-2-oxopropyl phosphate + L-Glutamate (R03243, EC 2.6.1.9). Catalysed by histidinol-phosphate aminotransferase: FJR03_02450.
8) L-Histidinol phosphate => L-Histidinol. Reaction R03013.
9) L-Histidinol => L-Histidinal. L-Histidinol + NAD+ <=> L-Histidinal + NADH + H+ (R03012, EC 1.1.1.23). Catalysed by histidinol dehydrogenase: hisD (FJR03_02560).
10) L-Histidinal => L-Histidine. L-Histidinal + H2O + NAD+ <=> L-Histidine + NADH + H+ (R01163, EC 1.1.1.23). Catalysed by histidinol dehydrogenase: hisD.

[Methionine biosynthesis, aspartate => homoserine => methionine (module M00017, partly present)]
1) L-Aspartate => 4-Phospho-L-aspartate. Reaction R00480 (FJR03_02215), as in step 1 of module M00016.
2) 4-Phospho-L-aspartate => L-Aspartate 4-semialdehyde. Reaction R02291 (FJR03_08040), as in step 2 of module M00016.
3) L-Aspartate 4-semialdehyde => L-Homoserine. Reaction R01773 (FJR03_09990), as in step 3 of module M00018. Alternatively: Reaction R01775 (FJR03_09990), as in step 3 of module M00018.
4) L-Homoserine => O-Succinyl-L-homoserine. Succinyl-CoA + L-Homoserine <=> CoA + O-Succinyl-L-homoserine (R01777, EC 2.3.1.46). Catalysed by homoserine O-acetyltransferase/O-succinyltransferase: FJR03_03795.
5) O-Succinyl-L-homoserine => L-Cystathionine. Reaction R03260.
6) From the product of step 3: L-Homoserine => O-Phospho-L-homoserine. Reaction R01771 (FJR03_07850), as in step 4 of module M00018.
7) O-Phospho-L-homoserine => L-Cystathionine. Reaction R13363.
8) L-Cystathionine => L-Homocysteine. Reaction R01286.
9) L-Homocysteine => L-Methionine. 5-Methyltetrahydrofolate + L-Homocysteine <=> Tetrahydrofolate + L-Methionine (R00946, EC 2.1.1.13). Catalysed by 5-methyltetrahydrofolate--homocysteine methyltransferase: metH (FJR03_11110).

[Glycolysis, core module involving three-carbon compounds (module M00002, partly present)]
1) Glycerone phosphate <=> D-Glyceraldehyde 3-phosphate. D-Glyceraldehyde 3-phosphate <=> Glycerone phosphate (R01015, EC 5.3.1.1). Catalysed by triosephosphate isomerase (TIM): FJR03_02085.
2) D-Glyceraldehyde 3-phosphate <=> 3-Phospho-D-glyceroyl phosphate. D-Glyceraldehyde 3-phosphate + Orthophosphate + NAD+ <=> 3-Phospho-D-glyceroyl phosphate + NADH + H+ (R01061, EC 1.2.1.12). Catalysed by glyceraldehyde 3-phosphate dehydrogenase (phosphorylating): gap (FJR03_02075).
3) 3-Phospho-D-glyceroyl phosphate <=> 3-Phospho-D-glycerate. ATP + 3-Phospho-D-glycerate <=> ADP + 3-Phospho-D-glyceroyl phosphate (R01512, EC 2.7.2.3). Catalysed by phosphoglycerate kinase: FJR03_02080.
4) 3-Phospho-D-glycerate <=> 2-Phospho-D-glycerate. 2-Phospho-D-glycerate <=> 3-Phospho-D-glycerate (R01518, EC 5.4.2.12). Catalysed by 2,3-bisphosphoglycerate-independent phosphoglycerate mutase: FJR03_08645.
5) 2-Phospho-D-glycerate <=> Phosphoenolpyruvate. 2-Phospho-D-glycerate <=> Phosphoenolpyruvate + H2O (R00658, EC 4.2.1.11). Catalysed by enolase 1/2/3: eno (FJR03_00540).
6) Phosphoenolpyruvate => Pyruvate. Reaction R00200.

[Tyrosine biosynthesis, chorismate => HPP => tyrosine (module M00025, partly present)]
1) Chorismate <=> Prephenate (R01715, EC 5.4.99.5). Catalysed by chorismate mutase / prephenate dehydratase: pheA (FJR03_02445).
2) Prephenate => 3-(4-Hydroxyphenyl)pyruvate. Prephenate + NAD+ <=> 3-(4-Hydroxyphenyl)pyruvate + CO2 + NADH + H+ (R01728, EC 1.3.1.12). Catalysed by prephenate dehydrogenase: FJR03_07925.
3) 3-(4-Hydroxyphenyl)pyruvate => L-Tyrosine. L-Tyrosine + 2-Oxoglutarate <=> 3-(4-Hydroxyphenyl)pyruvate + L-Glutamate (R00734, EC 2.6.1.1, 2.6.1.9). Catalysed by aspartate aminotransferase: FJR03_06135; histidinol-phosphate aminotransferase: FJR03_02450.

[Isoleucine biosynthesis, pyruvate => 2-oxobutanoate (module M00535, partly present)]
1) Pyruvate => (R)-2-Methylmalate. Reaction R07399.
2) (R)-2-Methylmalate => 2-Methylmaleate. (R)-2-Methylmalate <=> 2-Methylmaleate + H2O (R03896, EC 4.2.1.35). Catalysed by 3-isopropylmalate/(R)-2-methylmalate dehydratase large subunit: FJR03_10980; 3-isopropylmalate/(R)-2-methylmalate dehydratase small subunit: FJR03_05585.
3) 2-Methylmaleate => D-erythro-3-Methylmalate. 2-Methylmaleate + H2O <=> D-erythro-3-Methylmalate (R03898, EC 4.2.1.35). Catalysed by 3-isopropylmalate/(R)-2-methylmalate dehydratase large subunit: FJR03_10980; 3-isopropylmalate/(R)-2-methylmalate dehydratase small subunit: FJR03_05585.
4) D-erythro-3-Methylmalate => 2-Oxobutanoate. 2-Oxobutanoate + CO2 + NADH + H+ <=> D-erythro-3-Methylmalate + NAD+ (R00994, EC 1.1.1.85). Catalysed by 3-isopropylmalate dehydrogenase: leuB (FJR03_05590).

[Serine biosynthesis, glycerate-3P => serine (module M00020, partly present)]
1) 3-Phospho-D-glycerate <=> 3-Phosphonooxypyruvate. 3-Phospho-D-glycerate + NAD+ <=> 3-Phosphonooxypyruvate + NADH + H+ (R01513, EC 1.1.1.95). Catalysed by D-3-phosphoglycerate dehydrogenase / 2-oxoglutarate reductase: FJR03_04700.
2) 3-Phosphonooxypyruvate <=> O-Phospho-L-serine. Reaction R04173.
3) O-Phospho-L-serine => L-Serine. O-Phospho-L-serine + H2O <=> L-Serine + Orthophosphate (R00582, EC 3.1.3.3). Catalysed by phosphoserine phosphatase: serB (FJR03_08965).

[Formaldehyde assimilation, ribulose monophosphate pathway (module M00345, partly present)]
1) D-Ribulose 5-phosphate + Formaldehyde <=> D-arabino-Hex-3-ulose 6-phosphate. Reaction R05338.
2) D-arabino-Hex-3-ulose 6-phosphate <=> D-Fructose 6-phosphate. Reaction R05339.
3) D-Fructose 6-phosphate <=> D-Fructose 1,6-bisphosphate. ATP + D-Fructose 6-phosphate <=> ADP + D-Fructose 1,6-bisphosphate (R00756, EC 2.7.1.11). Catalysed by 6-phosphofructokinase 1: FJR03_02700.
4) D-Fructose 1,6-bisphosphate <=> D-Glyceraldehyde 3-phosphate. D-Fructose 1,6-bisphosphate <=> Glycerone phosphate + D-Glyceraldehyde 3-phosphate (R01068, EC 4.1.2.13). Catalysed by fructose-bisphosphate aldolase, class II: fbaA (FJR03_02280).

[Citrate cycle, first carbon oxidation, oxaloacetate => 2-oxoglutarate (module M00010, partly present)]
1) Oxaloacetate + Acetyl-CoA => Citrate. Reaction R00351.
2) Citrate => Isocitrate. Citrate <=> cis-Aconitate + H2O (R01325, EC 4.2.1.3). Catalysed by aconitate hydratase 2 / 2-methylisocitrate dehydratase: acnB (FJR03_05985). Then: Isocitrate <=> cis-Aconitate + H2O (R01900, EC 4.2.1.3). Catalysed by aconitate hydratase 2 / 2-methylisocitrate dehydratase: acnB. Alternatively: Citrate <=> Isocitrate (R01324, EC 4.2.1.3). Catalysed by aconitate hydratase 2 / 2-methylisocitrate dehydratase: acnB.
3) Isocitrate => 2-Oxoglutarate. Isocitrate + NADP+ <=> Oxalosuccinate + NADPH + H+ (R01899, EC 1.1.1.42). Catalysed by isocitrate dehydrogenase: FJR03_05955. Then: Oxalosuccinate <=> 2-Oxoglutarate + CO2 (R00268, EC 1.1.1.42). Catalysed by isocitrate dehydrogenase: FJR03_05955. Alternatively: Isocitrate + NADP+ <=> 2-Oxoglutarate + CO2 + NADPH + H+ (R00267, EC 1.1.1.42). Catalysed by isocitrate dehydrogenase: FJR03_05955.

[Proline biosynthesis, glutamate => proline (module M00015, partly present)]
1) L-Glutamate => L-Glutamyl 5-phosphate. ATP + L-Glutamate <=> ADP + L-Glutamyl 5-phosphate (R00239, EC 2.7.2.11). Catalysed by glutamate 5-kinase: proB (FJR03_04195), proB (FJR03_10260).
2) L-Glutamyl 5-phosphate => L-Glutamate 5-semialdehyde. L-Glutamate 5-semialdehyde + Orthophosphate + NADP+ <=> L-Glutamyl 5-phosphate + NADPH + H+ (R03313, EC 1.2.1.41). Catalysed by glutamate-5-semialdehyde dehydrogenase: FJR03_04520.
3) L-Glutamate 5-semialdehyde => (S)-1-Pyrroline-5-carboxylate. L-Glutamate 5-semialdehyde <=> (S)-1-Pyrroline-5-carboxylate + H2O (R03314). Non-enzymatic.
4) (S)-1-Pyrroline-5-carboxylate => L-Proline. Reaction R01251.

[Further reactions]
  L-Threonine => 2-Oxobutanoate. L-Threonine <=> 2-Oxobutanoate + Ammonia (R00996, EC 4.3.1.19). Catalysed by threonine dehydratase: FJR03_06180.
  L-Methionine => S-Adenosyl-L-methionine. Orthophosphate + Diphosphate + S-Adenosyl-L-methionine <=> ATP + L-Methionine + H2O (R00177, EC 2.5.1.6). Catalysed by S-adenosylmethionine synthetase: FJR03_01935.
  S-Ribosyl-L-homocysteine => L-Homocysteine. S-Ribosyl-L-homocysteine <=> (S)-4,5-Dihydroxypentane-2,3-dione + L-Homocysteine (R01291, EC 4.4.1.21). Catalysed by S-ribosylhomocysteine lyase: luxS (FJR03_10285).
  Prephenate => Phenylpyruvate. Prephenate <=> Phenylpyruvate + H2O + CO2 (R01373, EC 4.2.1.51). Catalysed by chorismate mutase / prephenate dehydratase: pheA.
  Phenylpyruvate => L-Phenylalanine. L-Phenylalanine + 2-Oxoglutarate <=> Phenylpyruvate + L-Glutamate (R00694, EC 2.6.1.1, 2.6.1.9). Catalysed by aspartate aminotransferase: FJR03_06135; histidinol-phosphate aminotransferase: FJR03_02450.
  L-Arogenate => L-Phenylalanine. L-Arogenate <=> L-Phenylalanine + H2O + CO2 (R00691, EC 4.2.1.51). Catalysed by chorismate mutase / prephenate dehydratase: pheA.
  D-Ribose 5-phosphate => 5-Phospho-alpha-D-ribose 1-diphosphate. ATP + D-Ribose 5-phosphate <=> AMP + 5-Phospho-alpha-D-ribose 1-diphosphate (R01049, EC 2.7.6.1). Catalysed by ribose-phosphate pyrophosphokinase: FJR03_02640.
  Pyruvate => Oxaloacetate. ATP + Pyruvate + HCO3- <=> ADP + Orthophosphate + Oxaloacetate (R00344, EC 6.4.1.1). Catalysed by pyruvate carboxylase subunit A: FJR03_01970; pyruvate carboxylase subunit B: FJR03_07290.
  3-Methyl-2-oxobutanoic acid => alpha-Isopropylmalate. alpha-Isopropylmalate + CoA <=> Acetyl-CoA + 3-Methyl-2-oxobutanoic acid + H2O (R01213, EC 2.3.3.13). Catalysed by 2-isopropylmalate synthase: leuA (FJR03_09805).
  alpha-Isopropylmalate => (2R,3S)-3-Isopropylmalate. (2R,3S)-3-Isopropylmalate <=> alpha-Isopropylmalate (R10170, EC 4.2.1.33). Catalysed by 3-isopropylmalate/(R)-2-methylmalate dehydratase large subunit: FJR03_10980; 3-isopropylmalate/(R)-2-methylmalate dehydratase small subunit: FJR03_05585.
  (2R,3S)-3-Isopropylmalate => 4-Methyl-2-oxopentanoate. (2R,3S)-3-Isopropylmalate + NAD+ <=> 4-Methyl-2-oxopentanoate + CO2 + NADH + H+ (R10052, EC 1.1.1.85). Catalysed by 3-isopropylmalate dehydrogenase: leuB.
  L-Aspartate <=> Oxaloacetate. L-Aspartate + 2-Oxoglutarate <=> Oxaloacetate + L-Glutamate (R00355, EC 2.6.1.1). Catalysed by aspartate aminotransferase: FJR03_06135.
  L-Glutamate => L-Glutamine. ATP + L-Glutamate + Ammonia <=> ADP + Orthophosphate + L-Glutamine (R00253, EC 6.3.1.2). Catalysed by glutamine synthetase: glnA (FJR03_09790).
  L-Glutamine => L-Glutamate. 2 L-Glutamate + NADP+ <=> L-Glutamine + 2-Oxoglutarate + NADPH + H+ (R00114, EC 1.4.1.13). Catalysed by glutamate synthase (NADPH) large chain: gltB (FJR03_06585); glutamate synthase (NADPH) small chain: FJR03_06580.
  Glycine <=> L-Serine. 5,10-Methylenetetrahydrofolate + Glycine + H2O <=> Tetrahydrofolate + L-Serine (R00945, EC 2.1.2.1). Catalysed by glycine hydroxymethyltransferase: FJR03_07380.
  L-Serine => Pyruvate. L-Serine <=> Pyruvate + Ammonia (R00220, EC 4.3.1.19). Catalysed by threonine dehydratase: FJR03_06180.
  O-Phospho-L-serine => L-Cysteine. O-Phospho-L-serine + Hydrogen sulfide <=> L-Cysteine + Orthophosphate (R07274, EC 2.5.1.47). Catalysed by cysteine synthase: cysK.
  L-Histidinol => L-Histidine. L-Histidinol + 2 NAD+ + H2O <=> L-Histidine + 2 NADH + 2 H+ (R01158, EC 1.1.1.23). Catalysed by histidinol dehydrogenase: hisD.
  L-Leucine <=> 4-Methyl-2-oxopentanoate. L-Leucine + 2-Oxoglutarate <=> 4-Methyl-2-oxopentanoate + L-Glutamate (R01090, EC 2.6.1.42). Catalysed by branched-chain amino acid aminotransferase: FJR03_09690.

[Modules complete in this genome]
  Valine/isoleucine biosynthesis, pyruvate => valine / 2-oxobutanoate => isoleucine (M00019)
  Cysteine biosynthesis, serine => cysteine (M00021)
  Shikimate pathway, phosphoenolpyruvate + erythrose-4P => chorismate (M00022)
  Tryptophan biosynthesis, chorismate => tryptophan (M00023)
  Ornithine biosynthesis, glutamate => ornithine (M00028)
  PRPP biosynthesis, ribose-5P => PRPP (M00005)
  Pentose phosphate pathway, non-oxidative phase, fructose-6P => ribose-5P (M00007)
  Lysine biosynthesis, succinyl-DAP pathway, aspartate => lysine (M00016)
  Threonine biosynthesis, aspartate => homoserine => threonine (M00018)
  Isoleucine biosynthesis, threonine => 2-oxobutanoate => isoleucine (M00570)
  Leucine biosynthesis, 2-oxoisovalerate => 2-oxoisocaproate (M00432)
  Arginine biosynthesis, ornithine => arginine (M00844)
